One subsystem of Bt (Clem-Jos/pairwise_tool_comp), a genome-scale metabolic model of Bacteroides thetaiotaomicron VPI-5482: 287 reactions.

1. putative succinylornithine synthesis (hypothetical reaction)
   Ornithine + Succinate -> H2O + N2-Succinyl-L-ornithine  (cytoplasm)

Boundary reactions, cytoplasm, leaves the system: 4-Hydroxy-benzyl alcohol; 5'-deoxyribose; S-Adenosyl-4-methylthio-2-oxobutanoate.

Boundary reactions, extracellular, both ways: 1,2-Ethanediol; (R)-Propane-1,2-diol; (S)-Propane-1,2-diol; 2-Fucosyllactose (HMO, PMID:11425797); 2-o-methylfucose (rare sugar in rhamnogalacturonan II); 2-O-methylxylose (rare sugar in rhamnogalacturonan II); 3-deoxy-d-lyxo-heptulosaric acid (rare sugar in rhamnogalacturonan II); 3-Fucosyllactose (HMO, PMID:11425797); 4-Aminobutanoate; 4-Hydroxybenzoate; 4-hydroxyphenylacetate; 3alpha,12alpha-Dihydroxy-7-oxo-5beta-cholanate; protein-linked serine or threonine residue (O-glycosylation site); T antigen (core 1); Tn antigen; Acetate; Aceric acid (3-C-carboxy-5-deoxy-l-xylose) (rare sugar in rhamnogalacturonan II); Acetol; N-Acetyl-D-galactosamine; Dimer GalNAc-GlcA; Dimer GalNAc-IdoA; Dimer GalNAc-IdoA2S; N-Acetyl-D-glucosamine; N-Acetylneuraminate; Adenosine; Adenosylcobalamin; D-Alanine; L-Alanine; D-Alanyl-D-alanine; L-alanyl-L-aspartate; L-alanyl-L-glutamine; L-alanyl-L-glutamate; L-alanylglycine; L-alanyl-L-histidine; L-alanyl-L-leucine; L-alanyl-L-threonine; Alpha-mannan, yeast, has a MW of about 25000 (PMID: 5461381), equals ~ 140 mannose units.; amylose (n=300 repeat units, alpha-1,4-glc); D-Apiose (rare sugar in rhamnogalacturonan II); L-Arabinose; Arabinan, polymer of 1,5-a-L-linked arabinofuranose units substituted by 1,3 or 1,2 linked branches, MW ~ 15000 Da (REF: www.megazyme.com). Contains Arabinose: Galactose: Rhamnose: Galacturonic acid = 97: 0.4: 0.1: 2.1. -> 97 arab-L, 1 gal, 1 rmn, 2 galur; Larch arabinogalactan, gal/ara 6:1, small amount of glcur, MW ~ 116000; Arabinotriose; L-Arginine; L-argininyl-L-arginine; L-Asparagine; L-Aspartate; Biotin; benzoate; Calcium; carnosine; Cob(I)alamin; Cadmium; Cys-Gly; N,N'-diacetylchitobiose; Citrate; Chloride; CO2; Co2+; Core 2; Core 3; Core 4; Core 5; Core 6; Core 7; Core 8; Capsule polysaccharide (B.thetaiotaomicron specific); chondroitin sulfate A (GalNAc4S-GlcA) proteoglycan; Dimer GalNAc4S-GlcA; Not degradable product CSABCPASE_A/B, Gal4S-Gal-Xyl-L-Ser-protein; chondroitin sulfate B / dermatan sulfate (IdoA2S-GalNAc4S) proteoglycan; Dimer GalNAc4S-IdoA2S; chondroitin sulfate C (GalNAc6S-GlcA) proteoglycan; Dimer GalNAc6S-GlcA; Not degradable product CSABCPASE_C, Gal6S-Gal-Xyl-L-Ser-protein; crotonobetaine; Cu2+; L-Cysteine; Cytidine; Deoxyadenosine; Deoxycytidine; Dextran 40, 1,6-alpha-D-Glucan; Deoxyguanosine; Deoxyinosine; disialyl-T antigen; 4-Deoxy-L-threo-5-hexosulose uronate; Deoxyuridine; Ethanol; F1alpha; Fe2+; Fe3+; Fe(III)dicitrate; Folate; Formate; D-Fructose; L-Fucose; monofucosyl-monosialyl-lacto-N-hexaose (HMO, PMID: 17002410); Fumarate; D-Galactose; D-Galactosamine; D-Galacturonate; D-Glucosamine; Glucosamine 2,6-sulfate; glycocholate; D-Glucose; D-Glucuronate; L-Glutamine; L-Glutamate; Glycine; Glycyl-L-asparagine; Glycyl-L-aspartate; Glycine betaine; glycogen (n=1500 repeat units) (glc alpha 1,4/6 glc); Glycyl-L-glutamine; Glycyl-L-glutamate; Glycyl-glycine; Glycylleucine; Glycyl-L-methionine; Glycylphenylalanine; Glycylproline; Glycyl-L-tyrosine; GlcNAc-alpha-1,4-Core 1; GlcNAc-alpha-1,4-Core 2; Guanosine; proton; H2; H2O; Hydrogen sulfide; hyaluronan; hyaluronan degradation product 1; hyaluronan biosynthesis, precursor 1; Hg2+; L-Histidine; Homogalacturonan, 100 galacturonate residues. Assumed to be methylated/ acetylated in every 5th residue. Citrus HG consists of 72-100 galacturonate residues and has a methylesterification degree of 22,9% (PMID: 11278866).; heparan sulfate proteoglycan; Product 1 HEPARL1_e, IdoA-GlcN2,6diS-GlcA-GlcN2,3,6triS; Product AS3TASE_HS2, GlcN2S-IdoA-GlcNAc-GlcA-Gal-Gal-Xyl-L-Ser (protein); Product GAM2STASE_HS3, GlcN-IdoA-GlcNAc-GlcA-Gal-Gal-Xyl-L-Ser (protein); Product GLCNACASE_HS2, GlcA-GlcNAc-IdoA-Gal-Gal-Xyl-L-Ser (protein); Product GLCAASE_HS, GlcNAc-IdoA-Gal-Gal-Xyl-L-Ser (protein); Product GLCNACASE_HS3, IdoA-Gal-Gal-Xyl-L-Ser (protein); Product IDOURASE_HS3, Gal-Gal-Xyl-L-Ser (protein); Product 2 HEPARL1_e, IdoA2S-GlcN2,6diS-IdoA2S-GlcNAc3S-GlcA-Gal-Gal-Xyl-L-Ser (protein); Product IDOURASE_HS1, GlcN2,6diS-GlcA-GlcN2,3,6triS; Product AS6TASE_HS1, GlcN2S-GlcA-GlcN2,3diS; Product AS3TASE_HS1, GlcN2S-GlcA-GlcN2S; Product GAM2STASE_HS2, GlcN-GlcA-GlcN; Product IS2TASE_HS1, IdoA-GlcN2,6diS-IdoA-GlcNAc3S-GlcA-Gal-Gal-Xyl-L-Ser (protein); Product IDOURASE_HS2, GlcN2,6diS-IdoA-GlcNAc3S-GlcA-Gal-Gal-Xyl-L-Ser (protein); Product AS6TASE_HS2, GlcN2S-IdoA-GlcNAc3S-GlcA-Gal-Gal-Xyl-L-Ser (protein).

Boundary reactions, extracellular, both ways: Undegradable product GALASE_HS, Xyl-L-Ser (protein); L-Iduronate; L-Isoleucine; indole-3-acetate; Indolelactate; Inosine; Chicory inulin, 30 monosaccharide units (29 fru, 1 glc) on average; Isobutyrate, 2-Methylpropanoate; Isocaproate; Isovalerate, 3-Methylbutanoate; potassium; 3-Deoxy-D-manno-2-octulosonate; Kestose (2 fru, 1 glc inulin-type fructo-oligosaccharide); Kestopentaose (4 fru, 1 glc inulin-type fructo-oligosaccharide); Kestotetraose (3 fru, 1 glc inulin-type fructo-oligosaccharide); de-Fuc, reducing GlcNAc removed, de-Sia form of PA6 (w/o peptide linkage); D-Lactate; L-Lactate; Lactodifucotetraose (HMO, PMID:11425797); Lacto-N-difucohexaose (HMO, PMID:11425797); Lacto-N-fucopentaose (HMO, PMID:11425797); Lacto-N-neotetraose (HMO, PMID:11425797); Lacto-N-tetraose (HMO, PMID:11425797); Lactose; L-Leucine; Leucylglycine; Leucylleucine; Levan, 1000 fructose units; Levanbiose; Levantriose; Levantetraose; Laminaribiose; laminarin (n=30 repeat units, beta -1,3 glc); Lipopolysacharide BT; L-Lysine; (alpha-D-mannosyl)2-beta-D-mannosyl-N-acetylglucosamine; Maltose; Maltoheptaose; Maltohexaose; Maltopentaose; Maltotriose; Maltotetraose; D-Mannose; Mannobiose (beta-1,4); mannopentaose; mannotriose (beta-1,4); mannotetraose; Methylbenzene, Toluene; Melibiose; Methanol; L-Methionine; L-methionyl-L-alanine; magnesium; beta-1,4-mannose-N-acetylglucosamine; Mn2+; Menaquinone 10; Menaquinone 11; Menaquinone 7; Menaquinone 8; Menaquinone 9; Methylglyoxal; de-Fuc, reducing GlcNAc removed, de-Sia, de-Gal form of PA6 (w/o peptide linkage); Sodium; Nicotinate; Sialyllacto-N-tetraose (HMO, PMID: 17002410); Ammonium; NMN; Nitrite; O2; Oligofructose, polymerization average 4 units of beta-2,1-fructose per chain; Ornithine; Phenylacetic acid; Lead; Ceramide phosphoethanolamine (B. thetaiotaomicron specific); pectins; Pectic galactan (potato), gal: arab-L: rmn: galur = 78: 9: 4: 9 (www.megazyme.com). Assumed to consist of 100 sugars per macromolecule (I could not find information).; L-Phenylalanine; L-phenylalanyl-L-arginine; Protoheme; Phenylpropionate; Phenylpyruvate; hydrogenphosphate; Phenyllactate; (R)-Pantothenate; Propionate (n-C3:0); L-Proline; L-Prolinylglycine; Putrescine; pullulan (n=1200 repeat units, alpha-1,4 and alph-1,6 bounds); Pyridoxine; pyruvate; Raffinose; Potato rhamnogalacturonan I, MW assumed ~200000, 62 galur, 20 rmn, 12 gal, 3 arab-L, 1 xyl-D (www.megazyme.com, PMID: 16661590); Wine rhamnogalacturonan II, MW ~ 5-10 kDa, 37% galur, 16% rmn, 3% fuc-L, 11% arab-L, 6% gal, 5% glcur, 4% 2omfuc, 3% 2omxyl, 6% apio-D, 2% acerA, 4% kdo, 3% 3ddlhept, 53 sugars in total (http://www.ccrc.uga.edu/~mao/rg2/intro.htm, doi:10.1155/2011/964521); D-Ribose; Riboflavin; L-Rhamnose; PA6; de-Fuc form of PA6 (w/o peptide linkage); de-Fuc form of PA6; de-Fuc, reducing GlcNAc removed form of PA6 (w/o peptide linkage); sialyl-T antigen; sialyl-Tn antigen; L-Serine; Skatole, methylindole; Sulfate; Sphingomyelin (B. thetaiotaomicron specific); Spermidine; starch n=1200 repeat units (300 repeat units amylose, 900 repeat units amylopectin, corresponds to potatoe starch); starch, structure 1 (1,6-{7[1,4-Glc], 4[1,4-Glc]}); starch, structure 2 (1,6-{2[1,4-Glc], [1,4-Glc]}); Stachyose; Succinate; Sucrose; Taurine; taurocholic acid; Thiamin; L-Threonine; Thymidine; Trehalose; L-Tryptophan; L-Tyrosine; 4-(4-Deoxy-alpha-D-gluc-4-enuronosyl)-D-galacturonate, Unsaturated digalacturonate; Uracil; Urea; Uridine; L-Valine; Xanthine; D-Xylose; Zinc.

Boundary reactions, cytoplasm, both ways: Choline sulfate; Hydroxypyruvate; Sulfur.

Subsystem: exchange/demand reaction